Lysine biosynthesis - Corynebacterium glutamicum ATCC 13032 (Kyowa Hakko)
KEGG pathway cgl00300
Organism: Corynebacterium glutamicum ATCC 13032 (Kyowa Hakko) (Prokaryotes > Bacteria > Actinomycetota > Corynebacterium)
Genes are placed on KEGG's reference pathway by orthology. The organism may not use every step.
Class: Metabolism > Amino acid metabolism

[Lysine biosynthesis, succinyl-DAP pathway, aspartate => lysine (module M00016, complete in this genome)]
1) L-Aspartate => 4-Phospho-L-aspartate. ATP + L-Aspartate <=> ADP + 4-Phospho-L-aspartate (R00480, EC 2.7.2.4). Catalysed by aspartate kinase: Cgl0251.
2) 4-Phospho-L-aspartate => L-Aspartate 4-semialdehyde. L-Aspartate 4-semialdehyde + Orthophosphate + NADP+ <=> 4-Phospho-L-aspartate + NADPH + H+ (R02291, EC 1.2.1.11). Catalysed by aspartate-semialdehyde dehydrogenase: Cgl0252.
3) L-Aspartate 4-semialdehyde => (2S,4S)-4-Hydroxy-2,3,4,5-tetrahydrodipicolinate. L-Aspartate 4-semialdehyde + Pyruvate <=> (2S,4S)-4-Hydroxy-2,3,4,5-tetrahydrodipicolinate + H2O (R10147, EC 4.3.3.7). Catalysed by 4-hydroxy-tetrahydrodipicolinate synthase: Cgl1971, Cgl2646.
4) (2S,4S)-4-Hydroxy-2,3,4,5-tetrahydrodipicolinate => 2,3,4,5-Tetrahydrodipicolinate. 2,3,4,5-Tetrahydrodipicolinate + NAD+ + H2O <=> (2S,4S)-4-Hydroxy-2,3,4,5-tetrahydrodipicolinate + NADH + H+ (R04198, EC 1.17.1.8). Catalysed by 4-hydroxy-tetrahydrodipicolinate reductase: Cgl1973. Alternatively: 2,3,4,5-Tetrahydrodipicolinate + NADP+ + H2O <=> (2S,4S)-4-Hydroxy-2,3,4,5-tetrahydrodipicolinate + NADPH + H+ (R04199, EC 1.17.1.8). Catalysed by 4-hydroxy-tetrahydrodipicolinate reductase: Cgl1973.
5) 2,3,4,5-Tetrahydrodipicolinate => N-Succinyl-2-L-amino-6-oxoheptanedioate. Succinyl-CoA + 2,3,4,5-Tetrahydrodipicolinate + H2O <=> CoA + N-Succinyl-2-L-amino-6-oxoheptanedioate (R04365, EC 2.3.1.117). Catalysed by 2,3,4,5-tetrahydropyridine-2,6-dicarboxylate N-succinyltransferase: Cgl1106, Cgl1108.
6) N-Succinyl-2-L-amino-6-oxoheptanedioate <=> N-Succinyl-LL-2,6-diaminoheptanedioate. N-Succinyl-LL-2,6-diaminoheptanedioate + 2-Oxoglutarate <=> N-Succinyl-2-L-amino-6-oxoheptanedioate + L-Glutamate (R04475, EC 2.6.1.17). Catalysed by acetylornithine/N-succinyldiaminopimelate aminotransferase: Cgl1397; N-succinyldiaminopimelate aminotransferase: Cgl0814.
7) N-Succinyl-LL-2,6-diaminoheptanedioate => LL-2,6-Diaminoheptanedioate. N-Succinyl-LL-2,6-diaminoheptanedioate + H2O <=> Succinate + LL-2,6-Diaminoheptanedioate (R02734, EC 3.5.1.18). Catalysed by succinyl-diaminopimelate desuccinylase: Cgl1109.
8) LL-2,6-Diaminoheptanedioate <=> meso-2,6-Diaminoheptanedioate (R02735, EC 5.1.1.7). Catalysed by diaminopimelate epimerase: Cgl1943.
9) meso-2,6-Diaminoheptanedioate => L-Lysine. meso-2,6-Diaminoheptanedioate <=> L-Lysine + CO2 (R00451, EC 4.1.1.20). Catalysed by diaminopimelate decarboxylase: Cgl1180, Cgl2135.

[Further reactions]
- L-2-Amino-6-oxoheptanedioate <=> meso-2,6-Diaminoheptanedioate. meso-2,6-Diaminoheptanedioate + NADP+ + H2O <=> L-2-Amino-6-oxoheptanedioate + Ammonia + NADPH + H+ (R02755, EC 1.4.1.16). Catalysed by diaminopimelate dehydrogenase: Cgl2617.
- meso-2,6-Diaminoheptanedioate => UDP-N-acetylmuramoyl-L-alanyl-gamma-D-glutamyl-meso-2,6-diaminopimelate. ATP + UDP-N-acetylmuramoyl-L-alanyl-D-glutamate + meso-2,6-Diaminoheptanedioate <=> ADP + Orthophosphate + UDP-N-acetylmuramoyl-L-alanyl-gamma-D-glutamyl-meso-2,6-diaminopimelate (R02788, EC 6.3.2.13). Catalysed by UDP-N-acetylmuramoyl-L-alanyl-D-glutamate--2,6-diaminopimelate ligase: Cgl2163.
- UDP-N-acetylmuramoyl-L-alanyl-gamma-D-glutamyl-meso-2,6-diaminopimelate => UDP-N-acetylmuramoyl-L-alanyl-D-glutamyl-6-carboxy-L-lysyl-D-alanyl-D-alanine. ATP + UDP-N-acetylmuramoyl-L-alanyl-gamma-D-glutamyl-meso-2,6-diaminopimelate + D-Alanyl-D-alanine <=> ADP + Orthophosphate + UDP-N-acetylmuramoyl-L-alanyl-D-glutamyl-6-carboxy-L-lysyl-D-alanyl-D-alanine (R04617, EC 6.3.2.10). Catalysed by UDP-N-acetylmuramoyl-tripeptide--D-alanyl-D-alanine ligase: Cgl2162.
- L-Homoserine <=> L-Aspartate 4-semialdehyde. L-Homoserine + NAD+ <=> L-Aspartate 4-semialdehyde + NADH + H+ (R01773, EC 1.1.1.3). Catalysed by homoserine dehydrogenase: Cgl1183.
- L-Homoserine <=> L-Aspartate 4-semialdehyde. L-Homoserine + NADP+ <=> L-Aspartate 4-semialdehyde + NADPH + H+ (R01775, EC 1.1.1.3). Catalysed by homoserine dehydrogenase: Cgl1183.

[Modules complete in this genome]
- Lysine biosynthesis, DAP dehydrogenase pathway, aspartate => lysine (M00526)
- Lysine biosynthesis, succinyl-DAP pathway, aspartate => lysine (M00016)
